PlantCoreMetabolism v2.0.0 (sshameer/Sorghum): photorespiration
Organism: an organism or community that the file does not name
9 reactions.

reaction | equation | compartment | EC | gene rule | PMID
GLY3KIN-RXN:Glycerate kinase | 0.1 aATP + Glycerate + 0.9 ATP → 0.9 H+ + 3-Phosphoglycerate + 0.8 ADP + 0.2 aADP | plastid | 2.7.1.31 | - | -
RXN-961:NIL | D-RIBULOSE-15-P2 + OXYGEN-MOLECULE → 3-Phosphoglycerate + 2 H+ + CPD-67 | plastid | 4.1.1.- | - | -
GPH-RXN:Phosphoglycolate phosphatase | H2O + CPD-67 → Glycolate + Pi | plastid | 3.1.3.18 | - | -
GLYOHMETRANS-RXN:NIL | L-Serine + Tetrahydrofolate ⇌ Glycine + H2O + METHYLENE-THF | cytoplasm | 2.1.2.1 | - | -
GLYOHMETRANS-RXN:NIL | L-Serine + Tetrahydrofolate ⇌ H2O + METHYLENE-THF + Glycine | mitochondrion | 2.1.2.1 | - | -
GCVMULTI-RXN:NIL | Glycine + NAD + Tetrahydrofolate → CARBON-DIOXIDE + METHYLENE-THF + NADH + NH3 | mitochondrion | - | - | -
GLYOHMETRANS-RXN:NIL | Tetrahydrofolate + L-Serine ⇌ Glycine + H2O + METHYLENE-THF | plastid | 2.1.2.1 | - | -
RXN-969:NIL | Glycolate + OXYGEN-MOLECULE → Glyoxalate + HYDROGEN-PEROXIDE | peroxisome | 1.1.3.15 | - | -
GLYCINE-AMINOTRANSFERASE-RXN:Glycine aminotransferase | L-Glutamate + Glyoxalate ⇌ 2-KETOGLUTARATE + Glycine | peroxisome | 2.6.1.4 | - | -